One subsystem of Model Exported from COBRA Toolbox (emilpaulitz/PCM), a genome-scale metabolic model of an organism or community that the file does not name: 5 reactions and 4 genes.

reaction | equation | compartment | EC | gene rule | PMID
IMP_L-Aspartate ligase | Aspartate + Inosine 5-Monophosphate + Guanosine triphosphate + 2.22823 prot_G00718 → Orthophosphate + 2 H+, proton + adenylo-succinate + Guanosine diphosphate | chloroplast | 6.3.4.4 | ATTsu_0_3G53070 | -
N6-(1,2-dicarboxyethyl)AMP AMP-lyase (fumarate-forming) | adenylo-succinate + 1.83548 prot_G00039 → Adenosine 5-monophosphate + Fumarate | chloroplast | 4.3.2.2 | ATTsu_0_1G41480 | -
ATP:AMP phosphotransferase | Adenosine 5-monophosphate + Adenosine 5-triphosphate + 0.01743 prot_G01285 → 2 Adenosine 5-diphosphate | chloroplast | 2.7.4.3 | ATTsu_0_5G35730 | -
ATP:AMP phosphotransferase (reversible) | 2 Adenosine 5-diphosphate + 0.01743 prot_G01285 → Adenosine 5-monophosphate + Adenosine 5-triphosphate | chloroplast | 2.7.4.3 | ATTsu_0_5G35730 | -
N6-(1,2-dicarboxyethyl)AMP AMP-lyase (fumarate-forming) | adenylo-succinate + 1.82807 prot_G01167 → Adenosine 5-monophosphate + Fumarate | chloroplast | 4.3.2.2 | ATTsu_0_4G26020 | -

Subsystem: MetaCyc:adenosine ribonucleotides de novo biosynthesis